Results_151012_ethanol_0.25_iMM904_NADcorrected_1127_FTHFLm (tlawrence3/Tasmanian-Devil): Glutamate metabolism
Organism: Saccharomyces cerevisiae S288C
6 reactions and 6 genes.
The model file names no subsystems; reactions are grouped by the subsystem or pathway that their identifiers have in BiGG, VMH, KEGG or MetaCyc, so a group may be only a fragment of its pathway.

reaction | equation | compartment | EC | gene rule | PMID
R_GLUN: Glutaminase | L_Glutamine + H2O => L_Glutamate + Ammonium | cytosol | 1.4.1.13, 1.4.7.1, 3.5.1.2 | - | -
R_GLUDC: Glutamate Decarboxylase | L_Glutamate + H => 4_Aminobutanoate + CO2 | cytosol | 4.1.1.15 | GAD1 [YMR250W] | -
R_GLUDxi: Glutamate dehydrogenase  NAD | L_Glutamate + H2O + NAD+ => 2_Oxoglutarate + H + Nicotinamide adenine dinucleotide reduced + Ammonium | cytosol | 1.4.1.2, 1.4.1.3, 1.4.1.4 | GDH2 [YDL215C] | -
R_P5CDm: 1 pyrroline 5 carboxylate dehydrogenase  mitochondrial | 1 Pyrroline 5 carboxylate + 2 H2O + NAD+ => L_Glutamate + H + Nicotinamide adenine dinucleotide reduced | mitochondrion | 1.2.1.88, 1.5.1.12 | - | -
R_UDPACGLP: UDP N acetylglucosamine diphosphorylase | N Acetyl D glucosamine 1 phosphate + H + UTP <=> Diphosphate + UDP N acetyl D galactosamine | cytosol | 2.7.7.23 | QRI1 [YDL103C] | -
R_CHTNS: Chitin synthase | UDP N acetyl D galactosamine => Chitin monomer + H + UDP | cytosol | - | CHS1 [YNL192W] or CHS2 [YBR038W] or CHS3 [YBR023C] | -